One subsystem of A1R12 (sirno/misosoup), a genome-scale metabolic model of an organism or community that the file does not name: 6 reactions and 5 genes.
The model file names no subsystems; reactions are grouped by the subsystem or pathway that their identifiers have in BiGG, VMH, KEGG or MetaCyc, so a group may be only a fragment of its pathway.

- L-Alanine + H2O + NAD+ → H+ + NADH + Ammonium + Pyruvate in the cytosol. L-alanine dehydrogenase (EC 1.4.1.1), encoded by SEED_fig_6666666_304712_peg_1038.
- L-Aspartate 4-semialdehyde + H+ + NADPH + Putrescine → H2O + NADP+ + Carboxyspermidine in the cytosol. Carboxyspermidine dehydrogenase (EC 1.5.1.43), encoded by SEED_fig_6666666_304712_peg_239.
- H+ + Carboxyspermidine → CO2 + Spermidine in the cytosol. Carboxynorspermidine decarboxylase (EC 4.1.1.96), encoded by SEED_fig_6666666_304712_peg_241.
- Glyceraldehyde 3-phosphate + L-Glutamine + Alpha-D-Ribose 5-phosphate → L-Glutamate + H+ + 3 H2O + Phosphate + Pyridoxal 5'-phosphate in the cytosol. Pyridoxal-5-phosphate synthase, no gene assigned.
- N2-Acetyl-L-ornithine + L-Glutamate ⇌ N-Acetyl-L-glutamate + Ornithine in the cytosol. Ornithine transacetylase (EC 2.3.1.35), encoded by SEED_fig_6666666_304712_peg_2697.
- L-Glutamate 5-semialdehyde + H2O + NAD+ → L-Glutamate + 2 H+ + NADH in the cytosol. PUTA3 (EC 1.2.1.88), encoded by SEED_fig_6666666_304712_peg_2366.

Subsystem: Amino Acid Metabolism